Benzoate degradation - Streptococcus equi subsp. equi 4047
KEGG pathway seu00362
Organism: Streptococcus equi subsp. equi 4047 (Prokaryotes > Bacteria > Bacilli > Streptococcus)
Derived from the reference map by orthology, which does not show that the pathway is active here.
Class: Metabolism > Xenobiotics biodegradation and metabolism

Reactions:
  2-Hydroxymuconate <=> gamma-Oxalocrotonate (R03966, EC 5.3.2.6). Catalysed by 4-oxalocrotonate tautomerase: SEQ_1159.
  Acetoacetyl-CoA => Acetyl-CoA. 2 Acetyl-CoA <=> CoA + Acetoacetyl-CoA (R00238, EC 2.3.1.9). Catalysed by acetyl-CoA C-acetyltransferase: SEQ_1580, SEQ_1627.
  Glutaconyl-1-CoA => Crotonoyl-CoA. Glutaconyl-1-CoA <=> Crotonoyl-CoA + CO2 (R03028, EC 1.3.8.6, 7.2.4.5). Catalysed by carboxybiotin decarboxylase: SEQ_1203; glutaconyl-CoA/methylmalonyl-CoA decarboxylase subunit gamma: SEQ_1204.
